bin.57 (ParkinsonLab/Chicken_microbiome), a genome-scale metabolic model of an organism or community that the file does not name: subsystems with one or two reactions (part 2 of 2)

L-asparagine biosynthesis I
- ATP + NH3 + L-Aspartate -> 2 H+ + AMP + PPi + L-Asparagine in the cytosol. L-Aspartate:ammonia ligase (AMP-forming) (EC 6.3.1.1), encoded by k141_668319_10065_11042.

L-asparagine biosynthesis II
- ATP + NH3 + L-Aspartate -> 2 H+ + AMP + PPi + L-Asparagine in the cytosol. L-Aspartate:ammonia ligase (AMP-forming) (EC 6.3.1.1), encoded by k141_668319_10065_11042.

CMP phosphorylation
- ATP + H+ + CMP -> ADP + CDP in the cytosol. ATP:CMP phosphotransferase (EC 2.7.4.22, 2.7.4.14, 2.7.4.5), encoded by k141_730690_2089_1406.
- ATP + H+ + dCMP <-> ADP + dCDP in the cytosol. ATP:dCMP phosphotransferase (EC 2.7.4.22, 2.7.4.14, 2.7.4.5), encoded by k141_730690_2089_1406.

glycerol degradation I
- ATP + Glycerol -> ADP + H+ + Glycerol-3-phosphate in the cytosol. ATP:glycerol 3-phosphotransferase (EC 2.7.1.30), encoded by k141_876437_3635_4891.

putrescine degradation I
- 2 H+ + NADH + beta-Alanine <-> H2O + NAD + 3-Aminopropanal in the cytosol. 3-aminopropanal:NAD+ oxidoreductase (EC 1.2.1.3, 1.1.1.70), encoded by k141_76473_3023_1683.
- H2O + NAD + 4-Aminobutanal -> 2 H+ + NADH + GABA in the cytosol. 4-aminobutanal:NAD+ 1-oxidoreductase (EC 1.2.1.3, 1.1.1.70), encoded by k141_76473_3023_1683.

L-lysine degradation I
- 2 H+ + NADH + beta-Alanine <-> H2O + NAD + 3-Aminopropanal in the cytosol. 3-aminopropanal:NAD+ oxidoreductase (EC 1.2.1.3, 1.1.1.70), encoded by k141_76473_3023_1683.
- H2O + NAD + 4-Aminobutanal -> 2 H+ + NADH + GABA in the cytosol. 4-aminobutanal:NAD+ 1-oxidoreductase (EC 1.2.1.3, 1.1.1.70), encoded by k141_76473_3023_1683.

putrescine degradation IV
- 2 H+ + NADH + beta-Alanine <-> H2O + NAD + 3-Aminopropanal in the cytosol. 3-aminopropanal:NAD+ oxidoreductase (EC 1.2.1.3, 1.1.1.70), encoded by k141_76473_3023_1683.
- H2O + NAD + 4-Aminobutanal -> 2 H+ + NADH + GABA in the cytosol. 4-aminobutanal:NAD+ 1-oxidoreductase (EC 1.2.1.3, 1.1.1.70), encoded by k141_76473_3023_1683.

putrescine degradation V
- 2 H+ + NADH + beta-Alanine <-> H2O + NAD + 3-Aminopropanal in the cytosol. 3-aminopropanal:NAD+ oxidoreductase (EC 1.2.1.3, 1.1.1.70), encoded by k141_76473_3023_1683.
- H2O + NAD + 4-Aminobutanal -> 2 H+ + NADH + GABA in the cytosol. 4-aminobutanal:NAD+ 1-oxidoreductase (EC 1.2.1.3, 1.1.1.70), encoded by k141_76473_3023_1683.

L-lysine degradation X
- 2 H+ + NADH + beta-Alanine <-> H2O + NAD + 3-Aminopropanal in the cytosol. 3-aminopropanal:NAD+ oxidoreductase (EC 1.2.1.3, 1.1.1.70), encoded by k141_76473_3023_1683.
- H2O + NAD + 4-Aminobutanal -> 2 H+ + NADH + GABA in the cytosol. 4-aminobutanal:NAD+ 1-oxidoreductase (EC 1.2.1.3, 1.1.1.70), encoded by k141_76473_3023_1683.

reductive acetyl coenzyme A pathway I (homoacetogenic bacteria)
- ATP + Formate + Tetrahydrofolate -> ADP + Phosphate + 10-Formyltetrahydrofolate in the cytosol. Formate:tetrahydrofolate ligase (ADP-forming) (EC 6.3.4.3), encoded by k141_441531_1_1299.

formate assimilation into 5,10-methylenetetrahydrofolate
- ATP + Formate + Tetrahydrofolate -> ADP + Phosphate + 10-Formyltetrahydrofolate in the cytosol. Formate:tetrahydrofolate ligase (ADP-forming) (EC 6.3.4.3), encoded by k141_441531_1_1299.

folate polyglutamylation
- ATP + Formate + Tetrahydrofolate -> ADP + Phosphate + 10-Formyltetrahydrofolate in the cytosol. Formate:tetrahydrofolate ligase (ADP-forming) (EC 6.3.4.3), encoded by k141_441531_1_1299.

folate transformations I
- ATP + Formate + Tetrahydrofolate -> ADP + Phosphate + 10-Formyltetrahydrofolate in the cytosol. Formate:tetrahydrofolate ligase (ADP-forming) (EC 6.3.4.3), encoded by k141_441531_1_1299.

LWP-GS
- ATP + Formate + Tetrahydrofolate -> ADP + Phosphate + 10-Formyltetrahydrofolate in the cytosol. Formate:tetrahydrofolate ligase (ADP-forming) (EC 6.3.4.3), encoded by k141_441531_1_1299.

pyrimidine nucleobases salvage I
- Uracil + PRPP -> H+ + UMP + PPi in the cytosol. UMP:diphosphate phospho-alpha-D-ribosyltransferase (EC 2.4.2.9), encoded by k141_10061_8746_9369 or k141_749341_6490_7113.

methylglyoxal degradation III
- NADP + Glycerol <-> H+ + NADPH + D-Glyceraldehyde in the cytosol. Glycerol:NADP+ oxidoreductase (EC 1.1.1.2), no gene assigned.

pseudouridine degradation
- Uracil + ribose-5-phosphate <-> H2O + Pseudouridine 5'-phosphate in the cytosol. uracil hydro-lyase (adding D-ribose 5-phosphate;pseudouridine-5'-phosphate-forming) (EC 4.2.1.70), encoded by k141_135594_5024_4113.
- Uracil + alpha-D-Ribose 5-phosphate <-> H2O + Pseudouridine 5'-phosphate in the cytosol. uracil hydro-lyase (adding D-ribose 5-phosphate;pseudouridine-5'-phosphate-forming) (EC 4.2.1.70), encoded by k141_135594_5024_4113.

2-deoxy-D-ribose degradation I
- deoxyribose-5-phosphate <-> Acetaldehyde + Glyceraldehyde3-phosphate in the cytosol. 2-deoxy-D-ribose-5-phosphate acetaldehyde-lyase (D-glyceraldehyde-3-phosphate-forming) (EC 4.1.2.4), encoded by k141_483246_830_1462.

pyrimidine ribonucleosides salvage II
- H2O + Uridine <-> Uracil + D-Ribose in the cytosol. Uridine ribohydrolase (EC 3.2.2.3), encoded by k141_612918_9953_8229.
- H2O + Uridine <-> Uracil + beta-D-Ribofuranose in the cytosol. Uridine ribohydrolase (EC 3.2.2.3), encoded by k141_612918_9953_8229.

pyrimidine ribonucleosides salvage III
- H2O + Uridine <-> Uracil + D-Ribose in the cytosol. Uridine ribohydrolase (EC 3.2.2.3), encoded by k141_612918_9953_8229.
- H2O + Uridine <-> Uracil + beta-D-Ribofuranose in the cytosol. Uridine ribohydrolase (EC 3.2.2.3), encoded by k141_612918_9953_8229.

inosine 5'-phosphate degradation
- H2O + NAD + IMP <-> H+ + NADH + XMP in the cytosol. IMP:NAD+ oxidoreductase (EC 1.1.1.205, 1.2.1.14), encoded by k141_612918_19237_17777.
- H2O + NAD + 6-Thioinosine 5'-monophosphate <-> H+ + NADH + 6-Thioxanthine 5'-monophosphate in the cytosol. 6-thioinosine 5'-monophosphate:NAD+ oxidoreductase (EC 1.1.1.205, 1.2.1.14), encoded by k141_612918_19237_17777.

adenine salvage
- H2O + H+ + Adenine -> NH3 + HYXN in the cytosol. Adenine aminohydrolase (EC 3.5.4.2), encoded by k141_846707_105_1757.

adenine and adenosine salvage II
- H2O + Adenosine -> D-Ribose + Adenine in the cytosol. Adenosine ribohydrolase (EC 3.2.2.1), encoded by k141_253888_9833_10831.
- H2O + Adenosine <-> Adenine + beta-D-Ribofuranose in the cytosol. Adenosine ribohydrolase (EC 3.2.2.1), encoded by k141_253888_9833_10831.

4-hydroxymandelate degradation
- H2O + NAD + p-Hydroxybenzaldehyde <-> 2 H+ + NADH + 4-Hydroxybenzoate in the cytosol. 4-hydroxybenzaldehyde:NAD+ oxidoreductase (EC 1.2.1.28), encoded by k141_76473_3008_1731.
- H2O + NAD + 3-Hydroxybenzaldehyde <-> 2 H+ + NADH + 3-Hydroxybenzoate in the cytosol. 3-hydroxybenzaldehyde:NAD+ oxidoreductase (EC 1.2.1.28), encoded by k141_76473_3008_1731.

4-nitrotoluene degradation I
- H2O + NAD + Benzaldehyde <-> 2 H+ + NADH + Benzoate in the cytosol. Benzaldehyde:NAD+ oxidoreductase (EC 1.2.1.28), encoded by k141_76473_3008_1731.
- H2O + NAD + Protocatechuatealdehyde <-> 2 H+ + NADH + Homoprotocatechuate in the cytosol. 3,4-Dihydroxyphenylacetaldehyde:NAD+ oxidoreductase (EC 1.2.1.3, 1.1.1.70), encoded by k141_76473_3023_1683.

p-cymene degradation to p-cumate
- H2O + NAD + Benzaldehyde <-> 2 H+ + NADH + Benzoate in the cytosol. Benzaldehyde:NAD+ oxidoreductase (EC 1.2.1.28), encoded by k141_76473_3008_1731.
- H2O + NAD + Protocatechuatealdehyde <-> 2 H+ + NADH + Homoprotocatechuate in the cytosol. 3,4-Dihydroxyphenylacetaldehyde:NAD+ oxidoreductase (EC 1.2.1.3, 1.1.1.70), encoded by k141_76473_3023_1683.

(-)-dehydrodiconiferyl alcohol degradation
- H2O + NAD + Benzaldehyde <-> 2 H+ + NADH + Benzoate in the cytosol. Benzaldehyde:NAD+ oxidoreductase (EC 1.2.1.28), encoded by k141_76473_3008_1731.
- H2O + NAD + Protocatechuatealdehyde <-> 2 H+ + NADH + Homoprotocatechuate in the cytosol. 3,4-Dihydroxyphenylacetaldehyde:NAD+ oxidoreductase (EC 1.2.1.3, 1.1.1.70), encoded by k141_76473_3023_1683.

aminopropanol phosphate biosynthesis II
- NAD + L-Threonine -> H+ + NADH + L-2-Amino-acetoacetate in the cytosol. L-Threonine:NAD+ oxidoreductase (EC 1.1.1.103), encoded by k141_247746_418_1557.

L-threonine degradation II
- NAD + L-Threonine -> H+ + NADH + L-2-Amino-acetoacetate in the cytosol. L-Threonine:NAD+ oxidoreductase (EC 1.1.1.103), encoded by k141_247746_418_1557.

pentose phosphate pathway (non-oxidative branch)
- D-Ribulose5-phosphate <-> D-Xylulose5-phosphate in the cytosol. D-Ribulose-5-phosphate 3-epimerase (EC 5.1.3.1), encoded by k141_828888_1473_2108.
- L-ribulose-5-phosphate <-> L-Xylulose 5-phosphate in the cytosol. Ribulose Phosphate 3 Epimerase (EC 5.1.3.1), encoded by k141_828888_1473_2108.

pentose phosphate pathway (partial)
- D-Ribulose5-phosphate <-> D-Xylulose5-phosphate in the cytosol. D-Ribulose-5-phosphate 3-epimerase (EC 5.1.3.1), encoded by k141_828888_1473_2108.
- L-ribulose-5-phosphate <-> L-Xylulose 5-phosphate in the cytosol. Ribulose Phosphate 3 Epimerase (EC 5.1.3.1), encoded by k141_828888_1473_2108.

purine deoxyribonucleosides salvage
- ATP + H+ + dAMP <-> ADP + dADP in the cytosol. ATP:dAMP phosphotransferase (EC 2.7.4.3), encoded by k141_691514_5963_6583.

trehalose degradation VI (periplasmic)
- D-Glucose <-> beta-D-Glucose in the cytosol. D-glucose 1-epimerase (EC 5.1.3.3), encoded by k141_803003_4544_3549.
- beta D-Galactose <-> Galactose in the cytosol. aldose-1-epimerase (EC 5.1.3.3), encoded by k141_803003_4544_3549.

L-glutamate degradation IX (via 4-aminobutanoate)
- H+ + L-Cysteate -> CO2 + Taurine in the cytosol. 3-Sulfo-L-alanine carboxy-lyase (taurine-forming) (EC 4.1.1.29), encoded by k141_906242_1072_32.

taurine biosynthesis I
- H+ + L-Cysteate -> CO2 + Taurine in the cytosol. 3-Sulfo-L-alanine carboxy-lyase (taurine-forming) (EC 4.1.1.29), encoded by k141_906242_1072_32.

chorismate biosynthesis from 3-dehydroquinate
- Phosphoenolpyruvate + 3-phosphoshikimate <-> Phosphate + 5-O--1-Carboxyvinyl-3-phosphoshikimate in the cytosol. Phosphoenolpyruvate:3-phosphoshikimate 5-O-(1-carboxyvinyl)-transferase (EC 2.5.1.19), encoded by k141_210084_4281_5456.
- 5-O--1-Carboxyvinyl-3-phosphoshikimate -> Phosphate + Chorismate in the cytosol. 5-O-(1-Carboxyvinyl)-3-phosphoshikimate phosphate-lyase (chorismate-forming) (EC 4.2.3.5, 4.6.1.4), encoded by k141_210084_2288_3286.

NAD salvage pathway I (PNC VI cycle)
- PRPP + Niacin -> PPi + Nicotinate ribonucleotide in the cytosol. Nicotinate D-ribonucleotide:diphosphate phosphoribosyltransferase (EC 6.3.4.21, 2.4.2.11), encoded by k141_539095_3281_1857.
- H2O + ATP + PRPP + Niacin -> ADP + Phosphate + H+ + PPi + Nicotinate ribonucleotide in the cytosol. nicotinic acid mononucleotide pyrophosphorylase (EC 6.3.4.21, 2.4.2.11), encoded by k141_539095_3281_1857.

CMP-legionaminate biosynthesis I
- D-Glucosamine1-phosphate <-> D-Glucosamine phosphate in the cytosol. D-Glucosamine 1-phosphate 1,6-phosphomutase (EC 5.4.2.10), encoded by k141_122524_3432_2152.

L-lysine biosynthesis I
- Phosphate + NADP + L-Aspartate4-semialdehyde <-> H+ + NADPH + 4-Phospho-L-aspartate in the cytosol. L-Aspartate-4-semialdehyde:NADP+ oxidoreductase (phosphorylating) (EC 1.2.1.11), encoded by k141_739159_6714_5782.

L-homoserine biosynthesis
- Phosphate + NADP + L-Aspartate4-semialdehyde <-> H+ + NADPH + 4-Phospho-L-aspartate in the cytosol. L-Aspartate-4-semialdehyde:NADP+ oxidoreductase (phosphorylating) (EC 1.2.1.11), encoded by k141_739159_6714_5782.

ectoine biosynthesis
- Phosphate + NADP + L-Aspartate4-semialdehyde <-> H+ + NADPH + 4-Phospho-L-aspartate in the cytosol. L-Aspartate-4-semialdehyde:NADP+ oxidoreductase (phosphorylating) (EC 1.2.1.11), encoded by k141_739159_6714_5782.

L-lysine biosynthesis II
- Phosphate + NADP + L-Aspartate4-semialdehyde <-> H+ + NADPH + 4-Phospho-L-aspartate in the cytosol. L-Aspartate-4-semialdehyde:NADP+ oxidoreductase (phosphorylating) (EC 1.2.1.11), encoded by k141_739159_6714_5782.

L-lysine biosynthesis III
- Phosphate + NADP + L-Aspartate4-semialdehyde <-> H+ + NADPH + 4-Phospho-L-aspartate in the cytosol. L-Aspartate-4-semialdehyde:NADP+ oxidoreductase (phosphorylating) (EC 1.2.1.11), encoded by k141_739159_6714_5782.

L-lysine biosynthesis VI
- Phosphate + NADP + L-Aspartate4-semialdehyde <-> H+ + NADPH + 4-Phospho-L-aspartate in the cytosol. L-Aspartate-4-semialdehyde:NADP+ oxidoreductase (phosphorylating) (EC 1.2.1.11), encoded by k141_739159_6714_5782.

spermidine biosynthesis II
- Phosphate + NADP + L-Aspartate4-semialdehyde <-> H+ + NADPH + 4-Phospho-L-aspartate in the cytosol. L-Aspartate-4-semialdehyde:NADP+ oxidoreductase (phosphorylating) (EC 1.2.1.11), encoded by k141_739159_6714_5782.

norspermidine biosynthesis
- Phosphate + NADP + L-Aspartate4-semialdehyde <-> H+ + NADPH + 4-Phospho-L-aspartate in the cytosol. L-Aspartate-4-semialdehyde:NADP+ oxidoreductase (phosphorylating) (EC 1.2.1.11), encoded by k141_739159_6714_5782.

grixazone biosynthesis
- Phosphate + NADP + L-Aspartate4-semialdehyde <-> H+ + NADPH + 4-Phospho-L-aspartate in the cytosol. L-Aspartate-4-semialdehyde:NADP+ oxidoreductase (phosphorylating) (EC 1.2.1.11), encoded by k141_739159_6714_5782.

L-methionine biosynthesis IV
- Phosphate + NADP + L-Aspartate4-semialdehyde <-> H+ + NADPH + 4-Phospho-L-aspartate in the cytosol. L-Aspartate-4-semialdehyde:NADP+ oxidoreductase (phosphorylating) (EC 1.2.1.11), encoded by k141_739159_6714_5782.

dipicolinate biosynthesis
- Phosphate + NADP + L-Aspartate4-semialdehyde <-> H+ + NADPH + 4-Phospho-L-aspartate in the cytosol. L-Aspartate-4-semialdehyde:NADP+ oxidoreductase (phosphorylating) (EC 1.2.1.11), encoded by k141_739159_6714_5782.

platensimycin biosynthesis
- Phosphate + NADP + L-Aspartate4-semialdehyde <-> H+ + NADPH + 4-Phospho-L-aspartate in the cytosol. L-Aspartate-4-semialdehyde:NADP+ oxidoreductase (phosphorylating) (EC 1.2.1.11), encoded by k141_739159_6714_5782.

cremeomycin biosynthesis
- Phosphate + NADP + L-Aspartate4-semialdehyde <-> H+ + NADPH + 4-Phospho-L-aspartate in the cytosol. L-Aspartate-4-semialdehyde:NADP+ oxidoreductase (phosphorylating) (EC 1.2.1.11), encoded by k141_739159_6714_5782.

PWY-6559-2
- Phosphate + NADP + L-Aspartate4-semialdehyde <-> H+ + NADPH + 4-Phospho-L-aspartate in the cytosol. L-Aspartate-4-semialdehyde:NADP+ oxidoreductase (phosphorylating) (EC 1.2.1.11), encoded by k141_739159_6714_5782.

THRBIOSYN-GS
- Phosphate + NADP + L-Aspartate4-semialdehyde <-> H+ + NADPH + 4-Phospho-L-aspartate in the cytosol. L-Aspartate-4-semialdehyde:NADP+ oxidoreductase (phosphorylating) (EC 1.2.1.11), encoded by k141_739159_6714_5782.

ethanol degradation I
- H+ + NADH + Propanal <-> NAD + Optal in the cytosol. Propane-1,3-diol:NAD+ 1-oxidoreductase (EC 1.1.1.202), encoded by k141_247746_418_1557.

L-valine degradation II
- H+ + NADH + Propanal <-> NAD + Optal in the cytosol. Propane-1,3-diol:NAD+ 1-oxidoreductase (EC 1.1.1.202), encoded by k141_247746_418_1557.

pyruvate fermentation to ethanol I
- H+ + NADH + Propanal <-> NAD + Optal in the cytosol. Propane-1,3-diol:NAD+ 1-oxidoreductase (EC 1.1.1.202), encoded by k141_247746_418_1557.

pyruvate fermentation to ethanol II
- H+ + NADH + Propanal <-> NAD + Optal in the cytosol. Propane-1,3-diol:NAD+ 1-oxidoreductase (EC 1.1.1.202), encoded by k141_247746_418_1557.

glycerol degradation III
- H+ + NADH + Propanal <-> NAD + Optal in the cytosol. Propane-1,3-diol:NAD+ 1-oxidoreductase (EC 1.1.1.202), encoded by k141_247746_418_1557.
- NAD + 1,3-Propanediol <-> H+ + NADH + 3-Hydroxypropanal in the cytosol. propane-1,3-diol:NAD+ 1-oxidoreductase (EC 1.1.1.202), encoded by k141_247746_418_1557.

pyruvate fermentation to ethanol III
- H+ + NADH + Propanal <-> NAD + Optal in the cytosol. Propane-1,3-diol:NAD+ 1-oxidoreductase (EC 1.1.1.202), encoded by k141_247746_418_1557.

3-methylbutanol biosynthesis (engineered)
- H+ + NADH + Propanal <-> NAD + Optal in the cytosol. Propane-1,3-diol:NAD+ 1-oxidoreductase (EC 1.1.1.202), encoded by k141_247746_418_1557.

pyruvate fermentation to isobutanol (engineered)
- H+ + NADH + Propanal <-> NAD + Optal in the cytosol. Propane-1,3-diol:NAD+ 1-oxidoreductase (EC 1.1.1.202), encoded by k141_247746_418_1557.

butanol and isobutanol biosynthesis (engineered)
- H+ + NADH + Propanal <-> NAD + Optal in the cytosol. Propane-1,3-diol:NAD+ 1-oxidoreductase (EC 1.1.1.202), encoded by k141_247746_418_1557.

UDP-N-acetylmuramoyl-pentapeptide biosynthesis III (meso-diaminopimelate containing)
- ATP + UDP-N-acetylmuramoyl-L-alanyl-D-glutamate + meso-2,6-Diaminopimelate -> ADP + Phosphate + H+ + UDP-N-acetylmuramoyl-L-alanyl-D-gamma-glutamyl-meso-2-6-diaminopimelate in the cytosol. UDP-N-acetylmuramoyl-L-alanyl-D-glutamate:(L)-meso-2,6-diaminoheptanedioate gamma-ligase (ADP-forming) (EC 6.3.2.13), encoded by k141_409836_4839_3499.
- ATP + L-Alanine + UDP-MurNAc -> ADP + Phosphate + H+ + UDP-N-acetylmuramoyl-L-alanine in the cytosol. UDP-N-acetylmuramate:L-alanine ligase (ADP-forming) (EC 6.3.2.8), encoded by k141_57415_4972_3686.

epoxysqualene biosynthesis
- O2 + H+ + NADPH + Supraene -> H2O + NADP + Squalene 2,3-oxide in the cytosol. squalene,NADPH:oxygen oxidoreductase (2,3-epoxidizing) (EC 1.14.14.17, 1.14.13.132), encoded by k141_112112_11005_12441.

L-histidine biosynthesis
- H2O + L-histidinol-phosphate -> Phosphate + L-Histidinol in the cytosol. L-Histidinol-phosphate phosphohydrolase (EC 3.1.3.15), encoded by k141_667469_994_257.

galactitol degradation
- ATP + D-Tagatose 6-phosphate -> ADP + H+ + D-Tagatose 1,6-biphosphate in the cytosol. ATP:D-tagatose-6-phosphate 1-phosphotransferase (EC 2.7.1.11), encoded by k141_691421_1087_143.

lactose and galactose degradation I
- ATP + D-Tagatose 6-phosphate -> ADP + H+ + D-Tagatose 1,6-biphosphate in the cytosol. ATP:D-tagatose-6-phosphate 1-phosphotransferase (EC 2.7.1.11), encoded by k141_691421_1087_143.

fructose degradation
- ATP + D-Tagatose 6-phosphate -> ADP + H+ + D-Tagatose 1,6-biphosphate in the cytosol. ATP:D-tagatose-6-phosphate 1-phosphotransferase (EC 2.7.1.11), encoded by k141_691421_1087_143.

D-arabinose degradation I
- ATP + L-Fuculose -> ADP + H+ + L-Fuculose1-phosphate in the cytosol. ATP:L-fuculose 1-phosphotransferase (EC 2.7.1.51), encoded by k141_596734_7735_9252.

fucose degradation
- ATP + L-Fuculose -> ADP + H+ + L-Fuculose1-phosphate in the cytosol. ATP:L-fuculose 1-phosphotransferase (EC 2.7.1.51), encoded by k141_596734_7735_9252.

chondroitin sulfate degradation I (bacterial)
- H2O + 4-Deoxy-beta-D-gluc-4-enuronosyl-(1,3)-N-acetyl-D-galactosamine 6-sulfate -> H+ + Sulfate + 4-Deoxy-beta-D-gluc-4-enuronosyl-(1,3)-N-acetyl-D-galactosamine in the cytosol. 4-Deoxy-beta-D-gluc-4-enuronosyl-(1,3)-N-acetyl-D-galactosamine-6-sulfate 6-sulfohydrolase (EC 3.1.6.10), encoded by k141_253888_9836_10939.

L-glutamate degradation VI (to pyruvate)
- L-threo-3-Methylaspartate <-> NH3 + Mesaconate in the cytosol. L-threo-3-Methylaspartate ammonia-lyase (EC 4.3.1.2), encoded by k141_133347_8816_7593.

ISOBILE-BIOSYN
- NAD + Lithocholate <-> H+ + NADH + 3-Oxo-5beta-cholanate in the cytosol. 3alpha-Hydroxy-5beta-cholanate:NAD+ oxidoreductase (EC 1.1.1.52), encoded by k141_8653_1829_258.
- NAD + Deoxycholate <-> H+ + NADH + (5beta,12alpha)-12-hydroxy-3-oxocholan-24-oate in the cytosol. 3alpha-hydroxycholanate dehydrogenase (NAD+) utilizing DCA (EC 1.1.1.52), encoded by k141_8653_1829_258.

inosine-5'-phosphate biosynthesis I
- ATP + L-Aspartate + 5'-Phosphoribosyl-4-carboxy-5-aminoimidazole -> ADP + Phosphate + H+ + SAICAR in the cytosol. 1-(5-Phosphoribosyl)-5-amino-4-carboxyimidazole:L-aspartate ligase (ADP-forming) (EC 6.3.2.6), encoded by k141_726289_5460_4768.

IMPSYN-HIGH-HCO3
- ATP + L-Aspartate + 5'-Phosphoribosyl-4-carboxy-5-aminoimidazole -> ADP + Phosphate + H+ + SAICAR in the cytosol. 1-(5-Phosphoribosyl)-5-amino-4-carboxyimidazole:L-aspartate ligase (ADP-forming) (EC 6.3.2.6), encoded by k141_726289_5460_4768.

pyridoxal 5'-phosphate biosynthesis I
- H+ + Pyruvate + Glyceraldehyde3-phosphate -> CO2 + 1-deoxy-D-xylulose5-phosphate in the cytosol. 1-Deoxy-D-xylulose-5-phosphate pyruvate-lyase (carboxylating) (EC 2.2.1.7, 4.1.3.37), encoded by k141_777300_686_2455.

mycobactin biosynthesis
- ACP + Malonyl-CoA -> CoA + Malonyl-acyl-carrierprotein- in the cytosol. Malonyl-CoA:[acyl-carrier-protein] S-malonyltransferase (EC 2.3.1.85, 2.3.1.86), encoded by k141_518406_1736_189.

mupirocin biosynthesis
- ACP + Malonyl-CoA -> CoA + Malonyl-acyl-carrierprotein- in the cytosol. Malonyl-CoA:[acyl-carrier-protein] S-malonyltransferase (EC 2.3.1.85, 2.3.1.86), encoded by k141_518406_1736_189.

bryostatin biosynthesis
- ACP + Malonyl-CoA -> CoA + Malonyl-acyl-carrierprotein- in the cytosol. Malonyl-CoA:[acyl-carrier-protein] S-malonyltransferase (EC 2.3.1.85, 2.3.1.86), encoded by k141_518406_1736_189.

pederin biosynthesis
- ACP + Malonyl-CoA -> CoA + Malonyl-acyl-carrierprotein- in the cytosol. Malonyl-CoA:[acyl-carrier-protein] S-malonyltransferase (EC 2.3.1.85, 2.3.1.86), encoded by k141_518406_1736_189.

PWY-8438
- ACP + Malonyl-CoA -> CoA + Malonyl-acyl-carrierprotein- in the cytosol. Malonyl-CoA:[acyl-carrier-protein] S-malonyltransferase (EC 2.3.1.85, 2.3.1.86), encoded by k141_518406_1736_189.

L-homocysteine biosynthesis
- O-Acetyl-L-serine + H2S2O3 + trdrd -> H+ + Acetate + L-Cysteine + trdox + Sulfite in the cytosol. O3-acetyl-L-serine:thiosulfate 2-amino-2-carboxyethyltransferase (reducing, L-cysteine-forming) (EC 2.5.1.47), encoded by k141_92400_10908_9991.

S-methyl-5-thio-alpha-D-ribose 1-phosphate degradation II
- O-Acetyl-L-serine + H2S2O3 + trdrd -> H+ + Acetate + L-Cysteine + trdox + Sulfite in the cytosol. O3-acetyl-L-serine:thiosulfate 2-amino-2-carboxyethyltransferase (reducing, L-cysteine-forming) (EC 2.5.1.47), encoded by k141_92400_10908_9991.

S-methyl-5-thio-alpha-D-ribose 1-phosphate degradation III
- O-Acetyl-L-serine + H2S2O3 + trdrd -> H+ + Acetate + L-Cysteine + trdox + Sulfite in the cytosol. O3-acetyl-L-serine:thiosulfate 2-amino-2-carboxyethyltransferase (reducing, L-cysteine-forming) (EC 2.5.1.47), encoded by k141_92400_10908_9991.

hydrogen oxidation II (aerobic, NAD)
- NAD + H2 <-> H+ + NADH in the cytosol. Hydrogen:NAD+ oxidoreductase (EC 1.12.1.2), encoded by k141_884776_2281_515.

hydrogen production II
- NAD + H2 <-> H+ + NADH in the cytosol. Hydrogen:NAD+ oxidoreductase (EC 1.12.1.2), encoded by k141_884776_2281_515.

L-asparagine biosynthesis III (tRNA-dependent)
- ATP + L-Aspartate + tRNA(Asn) -> H+ + AMP + PPi + Asp-tRNA(Asn) in the cytosol. L-Aspartate:tRNAAsn ligase (AMP-forming) (EC 6.1.1.23), encoded by k141_901764_6134_4341.
- ATP + L-Aspartate + tRNA(Asp) <-> H+ + AMP + PPi + L-Aspartyl-tRNA(Asp) in the cytosol. L-Aspartate:tRNA(Asp) ligase (AMP-forming) (EC 6.1.1.23, 6.1.1.12), encoded by k141_901764_6134_4341.

L-selenocysteine biosynthesis I (bacteria)
- ATP + L-Serine + tRNA(Ser) <-> 2 H+ + AMP + PPi + L-Seryl-tRNA(Ser) in the cytosol. L-Serine:tRNA(Ser) ligase (AMP-forming) (EC 6.1.1.11), encoded by k141_835153_876_2132.

tetrapyrrole biosynthesis I (from glutamate)
- ATP + L-Glutamate + tRNA-Glu -> H+ + AMP + PPi + L-Glutamyl-tRNA-Glu in the cytosol. L-Glutamate:tRNA(Glu) ligase (AMP-forming) (EC 6.1.1.17), encoded by k141_319119_1215_1.

glutaminyl-tRNAgln biosynthesis via transamidation
- ATP + L-Glutamate + tRNA-Glu -> H+ + AMP + PPi + L-Glutamyl-tRNA-Glu in the cytosol. L-Glutamate:tRNA(Glu) ligase (AMP-forming) (EC 6.1.1.17), encoded by k141_319119_1215_1.

trans-lycopene biosynthesis II (oxygenic phototrophs and green sulfur bacteria)
- 7,9,7',9'-Tetra-cis-lycopene <-> Lycopene in the cytosol. 7,9,7',9'-tetracis-lycopene cis-trans-isomerase (EC 5.2.1.13), encoded by k141_621976_1148_2509.

4-toluenecarboxylate degradation
- O2 + H+ + NADH + phenazine-1-carboxylic acid <-> H2O + NAD + CO2 + 1-hydroxyphenazine in the cytosol. 1-hydroxyphenazine synthase (EC 4.1.3.34), encoded by k141_133347_6460_4922 and k141_133347_7296_6415.

L-carnitine degradation I
- O2 + H+ + NADH + phenazine-1-carboxylic acid <-> H2O + NAD + CO2 + 1-hydroxyphenazine in the cytosol. 1-hydroxyphenazine synthase (EC 4.1.3.34), encoded by k141_133347_6460_4922 and k141_133347_7296_6415.

citrate lyase activation
- O2 + H+ + NADH + phenazine-1-carboxylic acid <-> H2O + NAD + CO2 + 1-hydroxyphenazine in the cytosol. 1-hydroxyphenazine synthase (EC 4.1.3.34), encoded by k141_133347_6460_4922 and k141_133347_7296_6415.

L-alanine biosynthesis III
- L-Cysteine + a [ThiI sulfur-carrier protein]-L-cysteine -> L-Alanine + a ThiI persulfide in the cytosol. RXN-9787 (EC 2.8.1.7), encoded by k141_857473_4872_3751 or k141_901764_3285_2110.
- a ThiI persulfide + Adenylated-ThiS-Proteins + 2 Reducedferredoxin -> AMP + a [ThiI sulfur-carrier protein]-L-cysteine + C-terminal Gly-NH-CH(2)-C(O)SH residue + 2 Oxidizedferredoxin in the cytosol. RXN-9788 (EC 2.8.1.7), encoded by k141_857473_4872_3751 or k141_901764_3285_2110.

molybdopterin biosynthesis
- L-Cysteine + a [ThiI sulfur-carrier protein]-L-cysteine -> L-Alanine + a ThiI persulfide in the cytosol. RXN-9787 (EC 2.8.1.7), encoded by k141_857473_4872_3751 or k141_901764_3285_2110.
- a ThiI persulfide + Adenylated-ThiS-Proteins + 2 Reducedferredoxin -> AMP + a [ThiI sulfur-carrier protein]-L-cysteine + C-terminal Gly-NH-CH(2)-C(O)SH residue + 2 Oxidizedferredoxin in the cytosol. RXN-9788 (EC 2.8.1.7), encoded by k141_857473_4872_3751 or k141_901764_3285_2110.

[2Fe-2S] iron-sulfur cluster biosynthesis
- L-Cysteine + a [ThiI sulfur-carrier protein]-L-cysteine -> L-Alanine + a ThiI persulfide in the cytosol. RXN-9787 (EC 2.8.1.7), encoded by k141_857473_4872_3751 or k141_901764_3285_2110.
- a ThiI persulfide + Adenylated-ThiS-Proteins + 2 Reducedferredoxin -> AMP + a [ThiI sulfur-carrier protein]-L-cysteine + C-terminal Gly-NH-CH(2)-C(O)SH residue + 2 Oxidizedferredoxin in the cytosol. RXN-9788 (EC 2.8.1.7), encoded by k141_857473_4872_3751 or k141_901764_3285_2110.

tRNA-uridine 2-thiolation and selenation (bacteria)
- L-Cysteine + a [ThiI sulfur-carrier protein]-L-cysteine -> L-Alanine + a ThiI persulfide in the cytosol. RXN-9787 (EC 2.8.1.7), encoded by k141_857473_4872_3751 or k141_901764_3285_2110.
- a ThiI persulfide + Adenylated-ThiS-Proteins + 2 Reducedferredoxin -> AMP + a [ThiI sulfur-carrier protein]-L-cysteine + C-terminal Gly-NH-CH(2)-C(O)SH residue + 2 Oxidizedferredoxin in the cytosol. RXN-9788 (EC 2.8.1.7), encoded by k141_857473_4872_3751 or k141_901764_3285_2110.

bis(guanylyl molybdopterin) cofactor sulfurylation
- L-Cysteine + a [ThiI sulfur-carrier protein]-L-cysteine -> L-Alanine + a ThiI persulfide in the cytosol. RXN-9787 (EC 2.8.1.7), encoded by k141_857473_4872_3751 or k141_901764_3285_2110.
- a ThiI persulfide + Adenylated-ThiS-Proteins + 2 Reducedferredoxin -> AMP + a [ThiI sulfur-carrier protein]-L-cysteine + C-terminal Gly-NH-CH(2)-C(O)SH residue + 2 Oxidizedferredoxin in the cytosol. RXN-9788 (EC 2.8.1.7), encoded by k141_857473_4872_3751 or k141_901764_3285_2110.

cytidylyl molybdenum cofactor sulfurylation
- L-Cysteine + a [ThiI sulfur-carrier protein]-L-cysteine -> L-Alanine + a ThiI persulfide in the cytosol. RXN-9787 (EC 2.8.1.7), encoded by k141_857473_4872_3751 or k141_901764_3285_2110.
- a ThiI persulfide + Adenylated-ThiS-Proteins + 2 Reducedferredoxin -> AMP + a [ThiI sulfur-carrier protein]-L-cysteine + C-terminal Gly-NH-CH(2)-C(O)SH residue + 2 Oxidizedferredoxin in the cytosol. RXN-9788 (EC 2.8.1.7), encoded by k141_857473_4872_3751 or k141_901764_3285_2110.